A KEGG organism pathway
Organism: Desulfitobacterium hafniense Y51 (Prokaryotes > Bacteria > Clostridia > Desulfitobacterium)
Projected from a reference pathway through KEGG orthologs, so not all of it need apply to this organism.

Reactions:
* 5-Oxopentanoate <=> Glutarate. 5-Oxopentanoate + NAD+ + H2O <=> Glutarate + NADH + H+ (R02401, EC 1.2.1.20). Catalysed by succinate-semialdehyde dehydrogenase / glutarate-semialdehyde dehydrogenase: DSY1502.
* Acetoacetyl-CoA => Acetyl-CoA. 2 Acetyl-CoA <=> CoA + Acetoacetyl-CoA (R00238, EC 2.3.1.9). Catalysed by acetyl-CoA C-acetyltransferase: DSY0632, DSY0639, DSY1567, DSY1710, DSY2402, DSY3302.
* L-Lysine <=> D-Lysine (R00460, EC 5.1.1.10). Catalysed by amino-acid racemase: DSY4104.
* Enzyme N6-(dihydrolipoyl)lysine => Enzyme N6-(lipoyl)lysine. Enzyme N6-(dihydrolipoyl)lysine + NAD+ <=> Enzyme N6-(lipoyl)lysine + NADH + H+ (R07618, EC 1.8.1.4). Catalysed by dihydrolipoyl dehydrogenase: DSY2918, DSY4139, DSY4281.
* D-Lysine <=> 6-Amino-2-oxohexanoate. D-Lysine + 2-Oxo acid <=> 6-Amino-2-oxohexanoate + D-Amino acid (R02851, EC 2.6.1.21). Catalysed by D-alanine transaminase: DSY3261.
* 4-Trimethylammoniobutanal => 4-Trimethylammoniobutanoate. 4-Trimethylammoniobutanal + NAD+ + H2O <=> 4-Trimethylammoniobutanoate + NADH + H+ (R03283, EC 1.2.1.3). Catalysed by aldehyde dehydrogenase (NAD+): DSY1102.

This pathway is Lysine degradation - Desulfitobacterium hafniense Y51.
KEGG pathway dsy00310
Class: Metabolism > Amino acid metabolism
